One subsystem of Gut microbiome atlas model msp_0762, a genome-scale metabolic model of Ruminococcaceae bacterium UBA1821 / [Clostridium] sp. CAG:678 (metagenomic species pangenome msp_0762): 18 reactions.
The model file names no subsystems; reactions are grouped by the subsystem or pathway that their identifiers have in BiGG, VMH, KEGG or MetaCyc, so a group may be only a fragment of its pathway.

reaction | equation | compartment | EC | gene rule | PMID
Acetyl-CoA:carbon-dioxide ligase (ADP-forming) | ATP + Acetyl-CoA + H2CO3 ⇌ ADP + Phosphate + H+ + Malonyl-CoA | cytosol | 6.4.1.2 | - | -
malonyl-ACP:[acyl-carrier-protein] transferase | Malonyl-CoA + ACP ⇌ CoA + Malonyl-acyl-carrierprotein- | cytosol | 2.3.1.0, 2.3.1.39, 2.3.1.85, 2.3.1.86 | - | -
Octanoyl-[acyl-carrier protein]:malonyl-[acyl-carrier-protein] | H+ + Octanoyl-ACP + Malonyl-acyl-carrierprotein- → CO2 + 3-oxodecanoyl-acp + ACP | cytosol | 2.3.1.41, 2.3.1.85, 2.3.1.86, 2.3.1.179, 2.3.1.180 | - | -
(3R)-3-Hydroxydecanoyl-[acyl-carrier-protein]:NADP+ oxidoreductase | NADPH + H+ + 3-oxodecanoyl-acp → NADP + (R)-3-Hydroxydecanoyl-[acyl-carrier protein] | cytosol | 1.1.1.100, 2.3.1.85, 2.3.1.86 | - | -
Tetradecanoyl-[acyl-carrier protein]:malonyl-[acyl-carrier-protein] | H+ + Myristoyl-ACP + Malonyl-acyl-carrierprotein- → CO2 + 3-oxohexadecanoyl-acp + ACP | cytosol | 2.3.1.41, 2.3.1.85, 2.3.1.86, 2.3.1.179, 2.3.1.180 | - | -
(3R)-3-Hydroxypalmitoyl-[acyl-carrier-protein]:NADP+ oxidoreductase | NADPH + H+ + 3-oxohexadecanoyl-acp → NADP + R-3-hydroxypalmitoyl-acyl-carrierprotein- | cytosol | 1.1.1.100, 2.3.1.85, 2.3.1.86 | - | -
dodecanoyl-[acyl-carrier-protein]:malonyl-[acyl-carrier-protein] | H+ + Dodecanoyl-ACP + Malonyl-acyl-carrierprotein- → CO2 + 3-oxotetradecanoyl-acp + ACP | cytosol | 2.3.1.41, 2.3.1.85, 2.3.1.86, 2.3.1.179, 2.3.1.180 | - | -
(3R)-3-Hydroxytetradecanoyl-[acyl-carrier-protein]:NADP+ | NADPH + H+ + 3-oxotetradecanoyl-acp → NADP + HMA | cytosol | 1.1.1.100, 2.3.1.85, 2.3.1.86 | - | -
butyryl-[acyl-carrier protein]:malonyl-[acyl-carrier-protein] | H+ + Butyryl-ACP + Malonyl-acyl-carrierprotein- → CO2 + 3-Oxohexanoyl-[acp] + ACP | cytosol | 2.3.1.41, 2.3.1.85, 2.3.1.86, 2.3.1.179, 2.3.1.180 | - | -
(3R)-3-Hydroxyhexanoyl-[acyl-carrier-protein]:NADP+ oxidoreductase | NADPH + H+ + 3-Oxohexanoyl-[acp] → NADP + D-3-Hydroxyhexanoyl-[acp] | cytosol | 1.1.1.100, 2.3.1.85, 2.3.1.86 | - | -
Acyl-[acyl-carrier-protein]:malonyl-[acyl-carrier-protein] | H+ + Malonyl-acyl-carrierprotein- + Acetyl-ACP → CO2 + Acetoacetyl-ACP + ACP | cytosol | 2.3.1.41, 2.3.1.85, 2.3.1.86, 2.3.1.179, 2.3.1.180 | - | -
(3R)-3-Hydroxybutanoyl-[acyl-carrier protein]:NADP+ oxidoreductase | NADP + (R)-3-Hydroxybutanoyl-[acyl-carrier protein] ⇌ NADPH + H+ + Acetoacetyl-ACP | cytosol | 1.1.1.100, 2.3.1.85, 2.3.1.86 | - | -
Decanoyl-[acyl-carrier protein]:malonyl-[acyl-carrier-protein] | H+ + Decanoyl-ACP + Malonyl-acyl-carrierprotein- → CO2 + 3-oxododecanoyl-acp + ACP | cytosol | 2.3.1.41, 2.3.1.85, 2.3.1.86, 2.3.1.179, 2.3.1.180 | - | -
(3R)-3-Hydroxydodecanoyl-[acyl-carrier-protein]:NADP+ oxidoreductase | NADPH + H+ + 3-oxododecanoyl-acp → NADP + D-3-Hydroxydodecanoyl-[acp] | cytosol | 1.1.1.100, 2.3.1.85, 2.3.1.86 | - | -
hexanoyl-[acyl-carrier protein]:malonyl-[acyl-carrier-protein] | H+ + Hexanoyl-ACP + Malonyl-acyl-carrierprotein- → CO2 + 3-oxooctanoyl-acp + ACP | cytosol | 2.3.1.41, 2.3.1.85, 2.3.1.86, 2.3.1.179, 2.3.1.180 | - | -
(3R)-3-Hydroxyoctanoyl-[acyl-carrier-protein]:NADP+ oxidoreductase | NADPH + H+ + 3-oxooctanoyl-acp → NADP + (R)-3-Hydroxyoctanoyl-[acyl-carrier protein] | cytosol | 1.1.1.100, 2.3.1.85, 2.3.1.86 | - | -
Palmitate:CoA ligase (AMP-forming) | ATP + CoA + H+ + Palmitate → PPi + AMP + Palmitoyl-CoA | cytosol | 6.2.1.3 | - | -
3oxoacyl-acp reductase (c18:0) | NADPH + H+ + 3-Oxostearoyl-[acp] → NADP + 3-Hydroxystearoyl-[acp] | cytosol | 1.1.1.100 | - | -

Subsystem: Fatty acid biosynthesis